filtered-Reactions.tbl (DriesClose/Validation-PaRMMoSaHN): 3,4,6-trichlorocatechol degradation
Organism: an organism or community that the file does not name
3 reactions and 1 gene.

1. 3-oxoadipate:NAD+ oxidoreductase, EC 1.3.1.32
   H+ + NADH + Maleylacetate → NAD + 3-Oxoadipate  (cytosol)
   Genes: BCPNCO_18690

2. 3-oxoadipate:NADP+ oxidoreductase, EC 1.3.1.32
   H+ + NADPH + Maleylacetate → NADP + 3-Oxoadipate  (cytosol)
   Genes: BCPNCO_18690

3. maleylacetate reductase, EC 1.3.1.32
   H+ + NADH + 5-Methylmaleylacetate → NAD + 2-Methyl-3-oxoadipate  (cytosol)
   Genes: BCPNCO_18690